De Novo Triacylglycerol Biosynthesis TG(i-19:0/i-21:0/i-24:0) (SMP0110971, PW112014)

Organism: Bos taurus
Category: Metabolic

Summary:
A triglyceride (TG, triacylglycerol, TAG, or triacylglyceride) is an ester derived from glycerol and three fatty acids. Triglycerides are the main constituents of body fat in humans and other animals, as well as vegetable fat. They are also present in the blood to enable the bidirectional transference of adipose fat and blood glucose from the liver, and are a major component of human skin oils (Wikipedia). De novo biosynthesis of triglycerides is also known as the phosphatidic acid pathway, and it is mainly associated with the liver and adipose tissue. All membrane-localized enzymes are coloured dark green in the image. First, dihydroxyacetone phosphate (or glycerone phosphate) from glycolysis is used by the cytosolic enzyme glycerol-3-phosphate dehydrogenase [NAD(+)] to synthesize sn-glycerol 3-phosphate. Second, the mitochondrial outer membrane enzyme glycerol-3-phosphate acyltransferase esterifies an acyl-group to the sn-1 position of sn-glycerol 3-phosphate to form 1-acyl-sn-glycerol 3-phosphate (lysophosphatidic acid or LPA). The next three steps are localized to the endoplasmic reticulum membrane. The enzyme 1-acyl-sn-glycerol-3-phosphate acyltransferase converts LPA into phosphatidic acid (1,2-diacyl-sn-glycerol 3-phosphate) by esterifying an acyl-group to the sn-2 position of the glycerol backbone. Next, magnesium-dependent phosphatidate phosphatase catalyzes the conversion of phosphatidic acid into diacylglycerol. Last, the enzyme diacylglycerol O-acyltransferase synthesizes triacylglycerol from diacylglycerol and a fatty acyl-CoA.

Reactions and transport:
1. NADH + Dihydroxyacetone phosphate + Hydrogen Ion => NAD + Glycerol 3-phosphate; catalyst: Glycerol-3-phosphate dehydrogenase [NAD(+)], cytoplasmic (GPD1)
2. Isononadecanoyl-CoA + Glycerol 3-phosphate => Coenzyme A + LPA(i-19:0/0:0); catalyst: Dihydroxyacetone phosphate acyltransferase (GNPAT)
3. Transport: LPA(i-19:0/0:0) [Mitochondrial Outer Membrane] => LPA(i-19:0/0:0) [Endoplasmic Reticulum Membrane]
4. LPA(i-19:0/0:0) + Isoheneicosanoyl-CoA => Coenzyme A + PA(i-19:0/i-21:0); catalyst: 1-acyl-sn-glycerol-3-phosphate acyltransferase alpha (AGPAT1)
5. PA(i-19:0/i-21:0) + Water => DG(i-19:0/i-21:0/0:0) + Phosphate; catalyst: Lipin 1 (LPIN1)
6. Isotetracosanoyl-CoA + DG(i-19:0/i-21:0/0:0) => Coenzyme A + TG(i-19:0/i-21:0/i-24:0); catalyst: Diacylglycerol O-acyltransferase 1 (DGAT1)

Linked pathways:
Glycolysis via Dihydroxyacetone phosphate

Proteins:
Glycerol-3-phosphate dehydrogenase [NAD(+)], cytoplasmic (GPD1, Q5EA88); Dihydroxyacetone phosphate acyltransferase (GNPAT, A4IF87); Lipin 1 (LPIN1, E1BPE8); Diacylglycerol O-acyltransferase 1 (DGAT1, Q8MK44); 1-acyl-sn-glycerol-3-phosphate acyltransferase alpha (AGPAT1, Q95JH2)

Metabolites:
Coenzyme A; DG(i-19:0/i-21:0/0:0); Dihydroxyacetone phosphate; Glycerol 3-phosphate; Hydrogen Ion; Isoheneicosanoyl-CoA; Isononadecanoyl-CoA; Isotetracosanoyl-CoA; LPA(i-19:0/0:0); NAD; NADH; PA(i-19:0/i-21:0); Phosphate; TG(i-19:0/i-21:0/i-24:0); Water